2702.299 (emmamglass/Gardnerella_Pangenome): Xylene degradation
Organism: Gardnerella vaginalis
3 reactions and 2 genes.
The model file names no subsystems; reactions are grouped by the subsystem or pathway that their identifiers have in BiGG, VMH, KEGG or MetaCyc, so a group may be only a fragment of its pathway.
Gene identifiers with a prefix, such as skl:C7J89_03680, appear to be sequence matches in KEGG and can belong to other species.

1. 4-Methylcatechol:oxygen 2,3-oxidoreductase(decyclizing) (rxn03607_c), EC 1.13.11.2
   4-Methylcatechol + O2 => 2-Hydroxy-5-methyl-cis,cis-muconic semialdehyde + H+  (cytosol)
   Genes: skl:C7J89_03680

2. 3-Methylcatechol:oxygen 2,3-oxidoreductase(decyclizing) (rxn02861_c), EC 1.13.11.2
   3-Methylcatechol + O2 => 2-Hydroxy-6-oxo-hept-2,4-dienoate + H+  (cytosol)
   Genes: skl:C7J89_03680

3. 2-Hydroxy-5-Methyl-Cis,Cis-Muconate 2-Oxo-5-Methyl-Cis-Muconate Isomerase (rxn03690_c), EC 5.3.2.-
   2-Hydroxy-5-methyl-cis,cis-muconate <=> 2-Oxo-5-methyl-cis-muconate  (cytosol)
   Genes: lre:Lreu_1066